Fatty acid biosynthesis in Limosilactobacillus fermentum
Subsystem of Lactobacillus fermentum strain BFE 6620 (Tjmoutinho/Lactobacillus), a genome-scale metabolic model of Limosilactobacillus fermentum. It holds 18 reactions and 4 genes.
The model file names no subsystems; reactions are grouped by the subsystem or pathway that their identifiers have in BiGG, VMH, KEGG or MetaCyc, so a group may be only a fragment of its pathway.

1. Dodecanoyl-[acyl-carrier protein]:malonyl-CoA C-acyltransferase(decarboxylating, oxoacyl- and enoyl-reducing) (rxn05324_c), EC 1.3.1.9, 2.3.1.86
   NADH + 2 H+ + (2E)-Dodecenoyl-[acp] → NAD + Dodecanoyl-ACP  (cytosol)
   Genes: 1613_._137_._peg_._128

2. dodecanoyl-[acyl-carrier-protein]:malonyl-[acyl-carrier-protein] C-acyltransferase (decarboxylating) (rxn05345_c), EC 2.3.1.179, 2.3.1.180, 2.3.1.41
   Dodecanoyl-ACP + Malonyl-acyl-carrierprotein- → CO2 + 3-oxotetradecanoyl-acp + ACP  (cytosol)
   Genes: 1613_._137_._peg_._134 and 1613_._137_._peg_._138

3. [Acyl-carrier-protein] acetyltransferase (rxn05458_c)
   CoA + H+ + hexadecanoyl-acp ⇌ Palmitoyl-CoA + ACP  (cytosol)
   Genes: 1613_._137_._peg_._136

4. Malonyl-CoA:[acyl-carrier-protein] S-malonyltransferase (rxn05465_c), EC 2.3.1.39, 2.3.1.85, 2.3.1.86
   H+ + Malonyl-CoA + ACP ⇌ CoA + Malonyl-acyl-carrierprotein-  (cytosol)
   Genes: 1613_._137_._peg_._136

5. butyryl-[acyl-carrier protein]:malonyl-[acyl-carrier-protein] C-acyltransferase (decarboxylating) (rxn05346_c), EC 2.3.1.179, 2.3.1.180, 2.3.1.41
   Butyryl-ACP + Malonyl-acyl-carrierprotein- → CO2 + 3-Oxohexanoyl-[acp] + ACP  (cytosol)
   Genes: 1613_._137_._peg_._134 and 1613_._137_._peg_._138

6. acetyl-CoA:[acyl-carrier-protein] S-acetyltransferase (rxn05349_c), EC 2.3.1.179, 2.3.1.180, 2.3.1.38
   Acetyl-CoA + ACP ⇌ CoA + Acetyl-ACP  (cytosol)
   Genes: 1613_._137_._peg_._134 and 1613_._137_._peg_._138

7. Acyl-[acyl-carrier-protein]:malonyl-[acyl-carrier-protein] C-acyltransferase (decarboxylating) (rxn05347_c), EC 2.3.1.179, 2.3.1.180, 2.3.1.41
   Malonyl-acyl-carrierprotein- + Acetyl-ACP → CO2 + Acetoacetyl-ACP + ACP  (cytosol)
   Genes: 1613_._137_._peg_._134 and 1613_._137_._peg_._138

8. hexanoyl-[acyl-carrier protein]:malonyl-[acyl-carrier-protein] C-acyltransferase (decarboxylating) (rxn05350_c), EC 2.3.1.179, 2.3.1.180, 2.3.1.41
   H+ + Hexanoyl-ACP + Malonyl-acyl-carrierprotein- → CO2 + 3-oxooctanoyl-acp + ACP  (cytosol)
   Genes: 1613_._137_._peg_._134 and 1613_._137_._peg_._138

9. Decanoyl-[acyl-carrier protein]:malonyl-[acyl-carrier-protein] C-acyltransferase (decarboxylating) (rxn05348_c), EC 2.3.1.179, 2.3.1.180, 2.3.1.41
   Decanoyl-ACP + Malonyl-acyl-carrierprotein- → CO2 + 3-oxododecanoyl-acp + ACP  (cytosol)
   Genes: 1613_._137_._peg_._134 and 1613_._137_._peg_._138

10. Tetradecanoyl-[acyl-carrier protein]:malonyl-[acyl-carrier-protein] C-acyltransferase (decarboxylating) (rxn05344_c), EC 2.3.1.179, 2.3.1.180, 2.3.1.41
   Myristoyl-ACP + Malonyl-acyl-carrierprotein- → CO2 + 3-oxohexadecanoyl-acp + ACP  (cytosol)
   Genes: 1613_._137_._peg_._134 and 1613_._137_._peg_._138

11. Octanoyl-[acyl-carrier protein]:malonyl-[acyl-carrier-protein] C-acyltransferase (decarboxylating) (rxn05343_c), EC 2.3.1.179, 2.3.1.180, 2.3.1.41
   Octanoyl-ACP + Malonyl-acyl-carrierprotein- → CO2 + 3-oxodecanoyl-acp + ACP  (cytosol)
   Genes: 1613_._137_._peg_._134 and 1613_._137_._peg_._138

12. Decanoyl-[acyl-carrier protein]:malonyl-CoA C-acyltransferase(decarboxylating, oxoacyl- and enoyl-reducing) (rxn05327_c), EC 1.3.1.9, 2.3.1.86
   NADH + 2 H+ + (2E)-Decenoyl-[acp] → NAD + Decanoyl-ACP  (cytosol)
   Genes: 1613_._137_._peg_._128

13. Butyryl-[acyl-carrier protein]:malonyl-CoA C-acyltransferase(decarboxylating, oxoacyl- and enoyl-reducing) (rxn05322_c), EC 1.3.1.9, 2.3.1.86
   NADH + 2 H+ + But-2-enoyl-[acyl-carrier protein] → NAD + Butyryl-ACP  (cytosol)
   Genes: 1613_._137_._peg_._128

14. rxn07579 (rxn07579_c), EC 1.3.1.-, 1.3.1.9
   NADH + H+ + (2E)-Octadecenoyl-[acp] ⇌ NAD + Stearoyl-[acyl-carrier protein]  (cytosol)
   Genes: 1613_._137_._peg_._128

15. Octanoyl-[acyl-carrier protein]:malonyl-CoA C-acyltransferase(decarboxylating, oxoacyl- and enoyl-reducing) (rxn05325_c), EC 1.3.1.9, 2.3.1.86
   NADH + H+ + (2E)-Octenoyl-[acp] → NAD + Octanoyl-ACP  (cytosol)
   Genes: 1613_._137_._peg_._128

16. Hexadecanoyl-[acyl-carrier protein]:malonyl-CoA C-acyltransferase(decarboxylating, oxoacyl- and enoyl-reducing) (rxn05328_c), EC 1.3.1.9, 2.3.1.86
   NADH + H+ + (2E)-Hexadecenoyl-[acp] → NAD + hexadecanoyl-acp  (cytosol)
   Genes: 1613_._137_._peg_._128

17. Tetradecanoyl-[acyl-carrier protein]:malonyl-CoA C-acyltransferase(decarboxylating, oxoacyl- and enoyl-reducing) (rxn05323_c), EC 1.3.1.9, 2.3.1.86
   NADH + 2 H+ + (2E)-Tetradecenoyl-[acp] → NAD + Myristoyl-ACP  (cytosol)
   Genes: 1613_._137_._peg_._128

18. Hexanoyl-[acyl-carrier protein]:malonyl-CoA C-acyltransferase(decarboxylating, oxoacyl- and enoyl-reducing) (rxn05326_c), EC 1.3.1.9, 2.3.1.86
   NADH + H+ + (2E)-Hexenoyl-[acp] → NAD + Hexanoyl-ACP  (cytosol)
   Genes: 1613_._137_._peg_._128

Genes: 1613_._137_._peg_._134, 1613_._137_._peg_._138, 1613_._137_._peg_._128, 1613_._137_._peg_._136